Inositol phosphate metabolism in Streptococcus mutans 11SSST2
Subsystem of AGORA2 Streptococcus mutans 11SSST2, a genome-scale metabolic model of Streptococcus mutans 11SSST2, version 2.01. It holds 7 reactions and 7 genes.

1. ATP:1D-Myo-Inositol-1, 3, 4, 6-Tetrakisphosphate 5-Phosphotransferase, EC 2.7.1.140
   ATP + myo-inositol 1,3,4,6-tetrakisphosphate(8-) -> ADP + proton + myo-inositol 1,3,4,5,6-pentakisphosphate(10-)  (cytosol)
   Genes: WP_002262465.1 or SMU33_RS04275 or SMU33_RS06875

2. myo-Inositol-hexakisphosphate 6-phosphohydrolase
   Water + myo-inositol hexakisphosphate(12-) <-> myo-inositol 1,3,4,5,6-pentakisphosphate(10-) + hydrogenphosphate  (cytosol)
   Genes: SMU33_RS07095

3. Myo-inositol-1-phosphate isomerase, EC 5.5.1.4
   1D-myo-inositol 1-phosphate(2-) <-> D-Glucose 6-phosphate  (cytosol)
   Genes: SMU33_RS08845

4. Myo-Inositol 1-Phosphatase, EC 3.1.3.25
   Water + 1D-myo-inositol 1-phosphate(2-) -> myo-inositol + hydrogenphosphate  (cytosol)
   Genes: SMU33_RS03930

5. Myo-Inositol 3-Phosphatase, EC 3.1.3.25
   Water + 1D-myo-inositol 3-phosphate(2-) -> myo-inositol + hydrogenphosphate  (cytosol)
   Genes: SMU33_RS03930

6. Myo-Inositol 4-Phosphatase, EC 3.1.3.25
   Water + 1D-myo-inositol 4-phosphate(2-) -> myo-inositol + hydrogenphosphate  (cytosol)
   Genes: SMU33_RS03930

7. ATP:1-phosphatidyl-1D-myo-inositol-4-phosphate 5-phosphotransferase
   ATP + 1-phosphatidyl-1D-myo-inositol 4-phosphate(3-) <-> ADP + proton + phosphatidylinositol 4,5-bisphosphate  (cytosol)
   Genes: WP_002275338.1